Lysine degradation - Klebsiella pneumoniae subsp. pneumoniae KPR0928
KEGG pathway kpq00310
Organism: Klebsiella pneumoniae subsp. pneumoniae KPR0928 (Prokaryotes > Bacteria > Enterobacteria > Klebsiella)
Projected from a reference pathway through KEGG orthologs, so not all of it need apply to this organism.
Class: Metabolism > Amino acid metabolism

## Lysine degradation, bacteria, L-lysine => succinate (module M00956, complete in this genome)
1) L-Lysine => Cadaverine. L-Lysine <=> Cadaverine + CO2 (R00462, EC 4.1.1.18). Catalysed by lysine decarboxylase: KPR0928_04655, KPR0928_06495.
2) Cadaverine => 5-Aminopentanal. Cadaverine + 2-Oxoglutarate <=> 5-Aminopentanal + L-Glutamate (R12214, EC 2.6.1.82). Catalysed by putrescine aminotransferase: KPR0928_22595.
3) 5-Aminopentanal => 5-Aminopentanoate. 5-Aminopentanal + NAD+ + H2O <=> 5-Aminopentanoate + NADH + H+ (R12215, EC 1.2.1.19). Catalysed by aminobutyraldehyde dehydrogenase: KPR0928_14305.
4) 5-Aminopentanoate <=> 5-Oxopentanoate. 5-Aminopentanoate + 2-Oxoglutarate <=> 5-Oxopentanoate + L-Glutamate (R02274, EC 2.6.1.48). Catalysed by 4-aminobutyrate aminotransferase / (S)-3-amino-2-methylpropionate transaminase / 5-aminovalerate transaminase: KPR0928_04940.
5) 5-Oxopentanoate <=> Glutarate. 5-Oxopentanoate + NAD+ + H2O <=> Glutarate + NADH + H+ (R02401, EC 1.2.1.20). Catalysed by succinate-semialdehyde dehydrogenase / glutarate-semialdehyde dehydrogenase: KPR0928_03175, gabD (KPR0928_04945), gabD (KPR0928_09620).
6) Glutarate + 2-Oxoglutarate => (S)-2-Hydroxyglutarate + Succinate. Glutarate + 2-Oxoglutarate + Oxygen <=> (S)-2-Hydroxyglutarate + Succinate + CO2 (R12216, EC 1.14.11.64). Catalysed by glutarate dioxygenase: KPR0928_04955.
7) (S)-2-Hydroxyglutarate => 2-Oxoglutarate. (S)-2-Hydroxyglutarate + Quinone <=> 2-Oxoglutarate + Hydroquinone (R12217, EC 1.1.5.13). Catalysed by (S)-2-hydroxyglutarate dehydrogenase: KPR0928_04950.

## Lysine degradation, bacteria, L-lysine => glutarate => succinate/acetyl-CoA (module M00957, partly present)
1) L-Lysine => 5-Aminopentanamide. Reaction R00449. No gene is listed for this step.
2) 5-Aminopentanamide => 5-Aminopentanoate. Reaction R02273. No gene is listed for this step.
3) 5-Aminopentanoate <=> 5-Oxopentanoate. Reaction R02274 (KPR0928_04940), as in step 4 of module M00956.
4) 5-Oxopentanoate <=> Glutarate. Reaction R02401 (KPR0928_03175, gabD), as in step 5 of module M00956.
5) Glutarate + 2-Oxoglutarate => (S)-2-Hydroxyglutarate + Succinate. Reaction R12216 (KPR0928_04955), as in step 6 of module M00956.
6) (S)-2-Hydroxyglutarate => 2-Oxoglutarate. Reaction R12217 (KPR0928_04950), as in step 7 of module M00956.
7) From the product of step 4: Glutarate => Glutaryl-CoA. Reaction R13035. No gene is listed for this step.
8) Glutaryl-CoA => Crotonoyl-CoA. Reaction R02488. No gene is listed for this step.
9) Crotonoyl-CoA => (S)-3-Hydroxybutanoyl-CoA. (S)-3-Hydroxybutanoyl-CoA <=> Crotonoyl-CoA + H2O (R03026, EC 4.2.1.17). Catalysed by enoyl-CoA hydratase: KPR0928_11895; 3-hydroxyacyl-CoA dehydrogenase / enoyl-CoA hydratase / 3-hydroxybutyryl-CoA epimerase: fadJ (KPR0928_18520); 3-hydroxyacyl-CoA dehydrogenase / enoyl-CoA hydratase / 3-hydroxybutyryl-CoA epimerase / enoyl-CoA isomerase: fadB (KPR0928_00990).
10) (S)-3-Hydroxybutanoyl-CoA <=> Acetoacetyl-CoA. (S)-3-Hydroxybutanoyl-CoA + NAD+ <=> Acetoacetyl-CoA + NADH + H+ (R01975, EC 1.1.1.35). Catalysed by 3-hydroxyacyl-CoA dehydrogenase / enoyl-CoA hydratase / 3-hydroxybutyryl-CoA epimerase: fadJ; 3-hydroxyacyl-CoA dehydrogenase / enoyl-CoA hydratase / 3-hydroxybutyryl-CoA epimerase / enoyl-CoA isomerase: fadB.
11) Acetoacetyl-CoA => Acetyl-CoA. 2 Acetyl-CoA <=> CoA + Acetoacetyl-CoA (R00238, EC 2.3.1.9). Catalysed by acetyl-CoA C-acetyltransferase: KPR0928_13120, KPR0928_14960, KPR0928_21080.

## Further reactions
L-Lysine <=> D-Lysine (R00460, EC 5.1.1.10). Catalysed by amino-acid racemase: KPR0928_21005.
Delta1-Piperideine-2-carboxylate => L-Pipecolate. L-Pipecolate + NADP+ <=> Delta1-Piperideine-2-carboxylate + NADPH + H+ (R02203, EC 1.5.1.21). Catalysed by delta1-piperideine-2-carboxylate reductase: KPR0928_03280.
2-Oxoadipate => (R)-2-Hydroxyglutarate. 2-Oxoadipate + Oxygen <=> (R)-2-Hydroxyglutarate + CO2 (R13011, EC 1.13.11.93). Catalysed by 2-oxoadipate dioxygenase/decarboxylase: KPR0928_14430.
(R)-2-Hydroxyglutarate <=> 2-Oxoglutarate (R13036, EC 1.1.-.-). Catalysed by (R)-2-hydroxyglutarate dehydrogenase: KPR0928_15495.
[Dihydrolipoyllysine-residue succinyltransferase] S-glutaryldihydrolipoyllysine => Glutaryl-CoA. Glutaryl-CoA + Enzyme N6-(dihydrolipoyl)lysine <=> CoA + [Dihydrolipoyllysine-residue succinyltransferase] S-glutaryldihydrolipoyllysine (R02571, EC 2.3.1.61). Catalysed by 2-oxoglutarate dehydrogenase E2 component (dihydrolipoamide succinyltransferase): KPR0928_07765.
Enzyme N6-(dihydrolipoyl)lysine => Enzyme N6-(lipoyl)lysine. Enzyme N6-(dihydrolipoyl)lysine + NAD+ <=> Enzyme N6-(lipoyl)lysine + NADH + H+ (R07618, EC 1.8.1.4). Catalysed by dihydrolipoyl dehydrogenase: KPR0928_04235.

## Modules complete in this genome
Lysine degradation, bacteria, L-lysine => succinate (M00956)
